Cardiolipin Biosynthesis CL(18:4(6Z,9Z,12Z,15Z)/20:2(11Z,14Z)/20:4(5Z,8Z,11Z,14Z)/18:1(9Z)) (SMP0329517)

Organism: Mus musculus
Category: Metabolite Pathway / Metabolic

Description
Cardiolipin (CL) is an important component of the inner mitochondrial membrane where it constitutes about 20% of the total lipid composition. It is essential for the optimal function of numerous enzymes that are involved in mitochondrial energy metabolism (Wikipedia). Cardiolipin biosynthesis occurs mainly in the mitochondria, but there also exists an alternative synthesis route for CDP-diacylglycerol that takes place in the endoplasmic reticulum. This second route may supplement this pathway. All membrane-localized enzymes are coloured dark green in the image. First, dihydroxyacetone phosphate (or glycerone phosphate) from glycolysis is used by the cytosolic enzyme glycerol-3-phosphate dehydrogenase [NAD(+)] to synthesize sn-glycerol 3-phosphate. Second, the mitochondrial outer membrane enzyme glycerol-3-phosphate acyltransferase esterifies an acyl-group to the sn-1 position of sn-glycerol 3-phosphate to form 1-acyl-sn-glycerol 3-phosphate (lysophosphatidic acid or LPA). Third, the enzyme 1-acyl-sn-glycerol-3-phosphate acyltransferase converts LPA into phosphatidic acid (PA or 1,2-diacyl-sn-glycerol 3-phosphate) by esterifying an acyl-group to the sn-2 position of the glycerol backbone. PA is then transferred to the inner mitochondrial membrane to continue cardiolipin synthesis. Fourth, magnesium-dependent phosphatidate cytidylyltransferase catalyzes the conversion of PA into CDP-diacylglycerol. Fifth, CDP-diacylglycerol--glycerol-3-phosphate 3-phosphatidyltransferase synthesizes phosphatidylglycerophosphate (PGP). Sixth, phosphatidylglycerophosphatase and protein-tyrosine phosphatase dephosphorylates PGP to form phosphatidylglycerol (PG). Last, cardiolipin synthase catalyzes the synthesis of cardiolipin by transferring a phosphatidyl group from a second CDP-diacylglycerol to PG. It requires a divalent metal cation cofactor.

References
PMID 3027100, PMID 3755721, PMID 3015943, PMID 1721057, PMID 16682971, PMID 16141072